One subsystem of bin.2 (chinnyy/Gapseq_sponge_MAGs), a genome-scale metabolic model of an organism or community that the file does not name: 37 reactions and 4 genes.
The model file names no subsystems; reactions are grouped by the subsystem or pathway that their identifiers have in BiGG, VMH, KEGG or MetaCyc, so a group may be only a fragment of its pathway.

- NAD + CoA + 3-Methyl-2-oxobutanoate -> CO2 + NADH + Isobutyryl-CoA in the cytosol. 3-methyl-2-oxobutanoate:NAD+ oxidoreductase (CoA-mehtylpropanoylating) (EC 1.2.1.25), encoded by contig_16_481352_482224.
- NAD + CoA + 4MOP -> CO2 + NADH + Isovaleryl-CoA in the cytosol. 4-methyl-2-oxopentanoate:NAD+ oxidoreductase (CoA-mehtylpropanoylating) (EC 1.2.1.25), encoded by contig_16_481352_482224.
- NAD + CoA + 3MOP -> CO2 + NADH + 2-Methylbutyryl-CoA in the cytosol. (S)-3-methyl-2-oxopentanoate:NAD+ 2-oxidoreductase (CoA-methylbutanoylating) (EC 1.2.1.25), encoded by contig_16_481352_482224.
- H+ + NADH + But-2-enoyl-[acyl-carrier protein] -> NAD + Butyryl-ACP in the cytosol. Butyryl-[acyl-carrier protein]:malonyl-CoA C-acyltransferase(decarboxylating, oxoacyl- and enoyl-reducing) (EC 1.3.1.9), encoded by contig_16_231438_232364.
- H+ + Butyryl-ACP + Malonyl-acyl-carrierprotein- -> CO2 + 3-Oxohexanoyl-[acp] + ACP in the cytosol. butyryl-[acyl-carrier protein]:malonyl-[acyl-carrier-protein] C-acyltransferase (decarboxylating) (EC 2.3.1.179, 2.3.1.41), encoded by contig_16_1865657_1864572.
- NADP + D-3-Hydroxyhexanoyl-[acp] <-> H+ + NADPH + 3-Oxohexanoyl-[acp] in the cytosol. (3R)-3-Hydroxyhexanoyl-[acyl-carrier-protein]:NADP+ oxidoreductase (EC 1.1.1.100), encoded by contig_16_1866561_1865902.
- Acetyl-CoA + ACP <-> CoA + Acetyl-ACP in the cytosol. 3-oxoacyl-[acyl-carrier-protein] synthase III, beta-ketoacyl-ACP synthase III / 3-ketoacyl-acyl carrier protein synthase III (KAS III) (EC 2.3.1.179), encoded by contig_16_1865657_1864572.
- H+ + Malonyl-acyl-carrierprotein- + Acetyl-ACP -> CO2 + Acetoacetyl-ACP + ACP in the cytosol. Acyl-[acyl-carrier-protein]:malonyl-[acyl-carrier-protein] C-acyltransferase (decarboxylating) (EC 2.3.1.179, 2.3.1.41), encoded by contig_16_1865657_1864572.
- NADP + (R)-3-Hydroxybutanoyl-[acyl-carrier protein] <-> H+ + NADPH + Acetoacetyl-ACP in the cytosol. (3R)-3-Hydroxybutanoyl-[acyl-carrier protein]:NADP+ oxidoreductase (EC 1.1.1.100), encoded by contig_16_1866561_1865902.
- H+ + NADH + (2E)-Tetradecenoyl-[acp] -> NAD + Myristoyl-ACP in the cytosol. Tetradecanoyl-[acyl-carrier protein]:malonyl-CoA C-acyltransferase(decarboxylating, oxoacyl- and enoyl-reducing) (EC 1.3.1.9), encoded by contig_16_231438_232364.
- H+ + Myristoyl-ACP + Malonyl-acyl-carrierprotein- -> CO2 + 3-oxohexadecanoyl-acp + ACP in the cytosol. Tetradecanoyl-[acyl-carrier protein]:malonyl-[acyl-carrier-protein] C-acyltransferase (decarboxylating) (EC 2.3.1.179, 2.3.1.41), encoded by contig_16_1865657_1864572.
- NADP + R-3-hydroxypalmitoyl-acyl-carrierprotein- <-> H+ + NADPH + 3-oxohexadecanoyl-acp in the cytosol. (3R)-3-Hydroxypalmitoyl-[acyl-carrier-protein]:NADP+ oxidoreductase (EC 1.1.1.100), encoded by contig_16_1866561_1865902.
- H+ + NADH + (2E)-Dodecenoyl-[acp] -> NAD + Dodecanoyl-ACP in the cytosol. Dodecanoyl-[acyl-carrier protein]:malonyl-CoA C-acyltransferase(decarboxylating, oxoacyl- and enoyl-reducing) (EC 1.3.1.9), encoded by contig_16_231438_232364.
- H+ + Dodecanoyl-ACP + Malonyl-acyl-carrierprotein- -> CO2 + 3-oxotetradecanoyl-acp + ACP in the cytosol. dodecanoyl-[acyl-carrier-protein]:malonyl-[acyl-carrier-protein] C-acyltransferase (decarboxylating) (EC 2.3.1.179, 2.3.1.41), encoded by contig_16_1865657_1864572.
- NADP + HMA <-> H+ + NADPH + 3-oxotetradecanoyl-acp in the cytosol. (3R)-3-Hydroxytetradecanoyl-[acyl-carrier-protein]:NADP+ oxidoreductase (EC 1.1.1.100), encoded by contig_16_1866561_1865902.
- H+ + NADH + (2E)-Octenoyl-[acp] -> NAD + Octanoyl-ACP in the cytosol. Octanoyl-[acyl-carrier protein]:malonyl-CoA C-acyltransferase(decarboxylating, oxoacyl- and enoyl-reducing) (EC 1.3.1.9), encoded by contig_16_231438_232364.
- H+ + Octanoyl-ACP + Malonyl-acyl-carrierprotein- -> CO2 + 3-oxodecanoyl-acp + ACP in the cytosol. Octanoyl-[acyl-carrier protein]:malonyl-[acyl-carrier-protein] C-acyltransferase (decarboxylating) (EC 2.3.1.179, 2.3.1.41), encoded by contig_16_1865657_1864572.
- H+ + NADPH + 3-oxodecanoyl-acp -> NADP + (R)-3-Hydroxydecanoyl-[acyl-carrier protein] in the cytosol. (3R)-3-Hydroxydecanoyl-[acyl-carrier-protein]:NADP+ oxidoreductase (EC 1.1.1.100), encoded by contig_16_1866561_1865902.
- H+ + NADH + (2E)-Hexenoyl-[acp] -> NAD + Hexanoyl-ACP in the cytosol. Hexanoyl-[acyl-carrier protein]:malonyl-CoA C-acyltransferase(decarboxylating, oxoacyl- and enoyl-reducing) (EC 1.3.1.9), encoded by contig_16_231438_232364.
- H+ + Hexanoyl-ACP + Malonyl-acyl-carrierprotein- -> CO2 + 3-oxooctanoyl-acp + ACP in the cytosol. hexanoyl-[acyl-carrier protein]:malonyl-[acyl-carrier-protein] C-acyltransferase (decarboxylating) (EC 2.3.1.179, 2.3.1.41), encoded by contig_16_1865657_1864572.
- NADP + (R)-3-Hydroxyoctanoyl-[acyl-carrier protein] <-> H+ + NADPH + 3-oxooctanoyl-acp in the cytosol. (3R)-3-Hydroxyoctanoyl-[acyl-carrier-protein]:NADP+ oxidoreductase (EC 1.1.1.100), encoded by contig_16_1866561_1865902.
- H+ + NADH + (2E)-Decenoyl-[acp] -> NAD + Decanoyl-ACP in the cytosol. Decanoyl-[acyl-carrier protein]:malonyl-CoA C-acyltransferase(decarboxylating, oxoacyl- and enoyl-reducing) (EC 1.3.1.9), encoded by contig_16_231438_232364.
- H+ + Decanoyl-ACP + Malonyl-acyl-carrierprotein- -> CO2 + 3-oxododecanoyl-acp + ACP in the cytosol. Decanoyl-[acyl-carrier protein]:malonyl-[acyl-carrier-protein] C-acyltransferase (decarboxylating) (EC 2.3.1.179, 2.3.1.41), encoded by contig_16_1865657_1864572.
- NADP + D-3-Hydroxydodecanoyl-[acp] <-> H+ + NADPH + 3-oxododecanoyl-acp in the cytosol. (3R)-3-Hydroxydodecanoyl-[acyl-carrier-protein]:NADP+ oxidoreductase (EC 1.1.1.100), encoded by contig_16_1866561_1865902.
- H+ + NADH + (2E)-Hexadecenoyl-[acp] -> NAD + hexadecanoyl-acp in the cytosol. Hexadecanoyl-[acyl-carrier protein]:malonyl-CoA C-acyltransferase(decarboxylating, oxoacyl- and enoyl-reducing) (EC 1.3.1.9), encoded by contig_16_231438_232364.
- H+ + NADH + trans-2,3-Dehydroacyl-[acyl-carrier protein] -> NAD + Acyl-[acyl-carrier protein] in the cytosol. acyl-[acyl-carrier-protein]:NAD+ oxidoreductase (EC 1.3.1.9), encoded by contig_16_231438_232364.
- H+ + NADH + (2E)-Octadecenoyl-[acp] -> NAD + Stearoyl-[acyl-carrier protein] in the cytosol. rxn07579 (EC 1.3.1.9), encoded by contig_16_231438_232364.
- H+ + NADPH + 3-oxo-cis-dodec-5-enoyl-[acyl-carrier protein] <-> NADP + (R)-3-hydroxy-cis-dodec-5-enoyl-[acyl-carrier protein] in the cytosol. 3-oxoacyl-[acyl-carrier-protein] reductase (n-C12:1) (EC 1.1.1.100), encoded by contig_16_1866561_1865902.
- H+ + NADPH + 3-oxo-cis-myristol-7-eoyl-[acyl-carrier protein] <-> NADP + (R)-3-hydroxy-cis-myristol-7-eoyl-[acyl-carrier protein] in the cytosol. 3-oxoacyl-[acyl-carrier-protein] reductase (n-C14:1) (EC 1.1.1.100), encoded by contig_16_1866561_1865902.
- H+ + NADPH + 3-oxo-cis-palm-9-eoyl-[acyl-carrier protein] <-> NADP + (R)-3-hydroxy-cis-palm-9-eoyl-[acyl-carrier protein] in the cytosol. 3-oxoacyl-[acyl-carrier-protein] reductase (n-C16:1) (EC 1.1.1.100), encoded by contig_16_1866561_1865902.
- H+ + NADPH + 3-Oxooctadecanoyl-[acyl-carrier protein] <-> NADP + R-3-Hydroxyoctadecanoyl-acyl-carrierprotein- in the cytosol. 3-oxoacyl-[acyl-carrier-protein] reductase (n-C18:0) (EC 1.1.1.100), encoded by contig_16_1866561_1865902.
- H+ + NADPH + 3-oxo-cis-vacc-11-enoyl-[acyl-carrier protein] <-> NADP + (R)-3-hydroxy-cis-vacc-11-enoyl-[acyl-carrier protein] in the cytosol. 3-oxoacyl-[acyl-carrier-protein] reductase (n-C18:1) (EC 1.1.1.100), encoded by contig_16_1866561_1865902.
- H+ + NADH + trans-3-cis-5-dodecenoyl-[acyl-carrier protein] <-> NAD + cis-dodec-5-enoyl-[acyl-carrier protein] in the cytosol. enoyl-[acyl-carrier-protein] reductase (NADH) (n-C12:1) (EC 1.3.1.9), encoded by contig_16_231438_232364.
- H+ + NADH + trans-3-cis-7-myristoleoyl-[acyl-carrier protein] <-> NAD + Tetradecenoyl-ACP in the cytosol. enoyl-[acyl-carrier-protein] reductase (NADH) (n-C14:1) (EC 1.3.1.9), encoded by contig_16_231438_232364.
- H+ + NADH + (2E)-Hexadecenoyl-[acp] -> NAD + Palmitoyl-ACP in the cytosol. trans hexadecenoyl-[acp] reductase (EC 1.3.1.9), encoded by contig_16_231438_232364.
- H+ + NADH + trans-3-cis-9-palmitoleoyl-[acyl-carrier protein] <-> NAD + Hexadecenoyl-ACP in the cytosol. enoyl-[acyl-carrier-protein] reductase (NADH) (n-C16:1) (EC 1.3.1.9), encoded by contig_16_231438_232364.
- H+ + NADH + trans-3-cis-11-vacceoyl-[acyl-carrier protein] <-> NAD + Octadecenoyl-ACP in the cytosol. enoyl-[acyl-carrier-protein] reductase (NADH) (n-C18:1) (EC 1.3.1.9), encoded by contig_16_231438_232364.

Genes: contig_16_481352_482224, contig_16_231438_232364, contig_16_1866561_1865902, contig_16_1865657_1864572

Subsystem: even iso-branched-chain fatty acid biosynthesis